AGORA2 Acinetobacter baumannii AB307 0294: Nucleotide interconversion
Organism: Acinetobacter baumannii AB307 0294
56 reactions and 32 genes.

reaction | equation | compartment | EC | gene rule | PMID
ADK1: Adenylate Kinase | AMP + ATP ⇌ 2 ADP | cytosol | 2.7.4.3 | 557600.4.2495_17.peg | -
ADK2: adenylate kinase (Inorganic triphosphate) | AMP + triphosphate(5-) ⇌ ADP + Diphosphate | cytosol | 2.7.4.3 | ABBFA_RS12830 | -
ADK3: Adentylate Kinase (GTP) | AMP + GTP ⇌ ADP + GDP | cytosol | 2.7.4.10, 2.7.4.4 | 557600.4.2495_17.peg | -
ADNCYC: Adenylate Cyclase | ATP → 3,5-cyclic AMP(1-) + Diphosphate | cytosol | 4.6.1.1 | (ABBFA_RS09270 or ABBFA_RS04885) or (ABBFA_RS04885 or ABBFA_RS09270) | -
ADPRDP: ADPribose Diphosphatase | ADPribose + H2O → AMP + 2 H+ + alpha-D-Ribose 5-phosphate | cytosol | 3.6.1.13 | ABBFA_RS16290 or ABBFA_RS06150 | -
ADSS: Adenylosuccinate Synthase | L-aspartate + GTP + IMP → N6-(1,2-Dicarboxyethyl)-AMP + GDP + 2 H+ + phosphate | cytosol | 6.3.4.4 | 557600.4.2311.peg | -
AP4AH: Ap4A hydrolase | P(1),P(4)-bis(5-adenosyl) tetraphosphate(4-) + H2O → 2 ADP + 2 H+ | cytosol | 3.6.1.41 | ABBFA_RS02620 | -
BPNT: 3, 5-Bisphosphate Nucleotidase | H2O + adenosine 3,5-bismonophosphate(4-) → AMP + phosphate | cytosol | 3.1.3.7, 3.1.3.97 | ABBFA_RS09320 | -
CYTK1: Cytidylate Kinase (CMP) | ATP + CMP ⇌ ADP + CDP | cytosol | 2.7.4.14, 2.7.4.25 | ABBFA_RS09440 | -
ADK5: adenylate kinase (CTP) | AMP + CTP ⇌ ADP + CDP | cytosol | - | 557600.4.2495_17.peg | -
NDPK3: Nucleoside-Diphosphate Kinase (ATP:CDP) | ATP + CDP ⇌ ADP + CTP | cytosol | 2.7.4.6 | ABBFA_RS15070 | -
DCTPD2: dCTP deaminase | CTP + H2O + H+ → Ammonium + UTP | cytosol | 3.5.4.13 | ABBFA_RS14010 | -
CTPS1: CTP Synthase (NH3) | ATP + Ammonium + UTP → ADP + CTP + 2 H+ + phosphate | cytosol | 6.3.4.2 | ABBFA_RS07725 | -
NDPK2: Nucleoside-Diphosphate Kinase (ATP:UDP) | ATP + UDP ⇌ ADP + UTP | cytosol | 2.7.4.6 | 557600.4.2935_16.peg | -
UTPATPT: Uridine triphosphate:AMP phosphotransferase | AMP + UTP ⇌ ADP + UDP | cytosol | 2.7.4.10 | 557600.4.2495_17.peg | -
RNDR3: Ribonucleoside-Diphosphate Reductase (CDP) | CDP + Reduced thioredoxin → dCDP + H2O + Oxidized thioredoxin | cytosol | 1.17.4.1 | ABBFA_RS14225 or ABBFA_RS14215 | -
ADK8: adenylate kinase (dCTP) | AMP + dCTP ⇌ ADP + dCDP | cytosol | - | 557600.4.2495_17.peg | -
CYTK2: Cytidylate Kinase (dCMP) | ATP + dCMP ⇌ ADP + dCDP | cytosol | 2.7.4.13, 2.7.4.14, 2.7.4.25 | ABBFA_RS09440 | -
NDPK7: Nucleoside-Diphosphate Kinase (ATP:dCDP) | ATP + dCDP ⇌ ADP + dCTP | cytosol | 2.7.4.6 | ABBFA_RS15070 | -
DCTPD: dCTP deaminase | dCTP + H2O + H+ → dUTP + Ammonium | cytosol | 3.5.4.13 | ABBFA_RS14010 | -
ADK11: adenylate kinase (dUTP) | AMP + dUTP ⇌ ADP + dUDP | cytosol | - | 557600.4.2495_17.peg | -
NDPK6: Nucleoside-Diphosphate Kinase (ATP:dUDP) | ATP + dUDP ⇌ ADP + dUTP | cytosol | 2.7.4.6 | ABBFA_RS15070 | -
DGK1: Deoxyguanylate Kinase (dGMP:ATP) | ATP + dGMP ⇌ ADP + dGDP | cytosol | 2.7.4.12, 2.7.4.13, 2.7.4.8 | ABBFA_RS01710 | -
ADK9: adenylate kinase (dGTP) | AMP + dGTP ⇌ ADP + dGDP | cytosol | - | 557600.4.2495_17.peg | -
NDPK5: Nucleoside-Diphosphate Kinase (ATP:dGDP) | ATP + dGDP ⇌ ADP + dGTP | cytosol | 2.7.4.6 | ABBFA_RS15070 | -
DURIPP: Deoxyuridine Phosphorylase | Deoxyuridine + phosphate ⇌ 2-Deoxy-D-ribose 1-phosphate + uracil | cytosol | 2.4.2.1, 2.4.2.2, 2.4.2.3, 2.4.2.4 | ABBFA_RS00320 | -
HXAND: hypoxanthine dehydrogenase | H2O + Hypoxanthine + NAD+ → H+ + NADH + Xanthine | cytosol | 1.17.1.4 | ABBFA_RS05345 or ABBFA_RS05340 or ABBFA_RS05340 | -
PUNP7: Purine-Nucleoside Phosphorylase (Xanthosine) | phosphate + xanthosine ⇌ alpha-D-Ribose 1-phosphate + Xanthine | cytosol | 2.4.2.-, 2.4.2.1 | ABBFA_RS00320 | -
PUNP1: Purine-Nucleoside Phosphorylase (Adenosine) | Adenosine + phosphate ⇌ Adenine + alpha-D-Ribose 1-phosphate | cytosol | 2.4.2.1 | ABBFA_RS00320 | -
IMPD: IMP Dehydrogenase | H2O + IMP + NAD+ → H+ + NADH + Xanthosine 5-phosphate | cytosol | 1.1.1.205 | 557600.4.3270_19.peg or 557600.4.413_19.peg | -
GMPS2: GMP Synthase | ATP + L-glutamine + H2O + Xanthosine 5-phosphate → AMP + L-glutamate + GMP + 2 H+ + Diphosphate | cytosol | 6.3.5.2 | 557600.4.156_17.peg | -
GK1: Guanylate Kinase (GMP:ATP) | ATP + GMP ⇌ ADP + GDP | cytosol | 2.7.4.8 | ABBFA_RS01710 | -
GK2: guanylate kinase (GMPdATP) | dATP + GMP ⇌ dADP + GDP | cytosol | 2.7.4.8 | ABBFA_RS01710 | -
ADK7: adenylate kinase (dATP) | AMP + dATP ⇌ ADP + dADP | cytosol | - | 557600.4.2495_17.peg | -
NDPK8: Nucleoside-Diphosphate Kinase (ATP:dADP) | ATP + dADP ⇌ ADP + dATP | cytosol | 2.7.4.6 | ABBFA_RS15070 | -
r0345: ATP:AMP Phosphotransferase Ec:2.7.4.11 | ATP + dAMP(2-) ⇌ ADP + dADP | cytosol | 2.7.4.11 | ABBFA_RS12830 | -
NTD9: 5-Nucleotidase (GMP) | GMP + H2O → Guanosine + phosphate | cytosol | 3.1.3.5 | ABBFA_RS08600 | -
NTD10: 5-Nucleotidase (XMP) | H2O + Xanthosine 5-phosphate → phosphate + xanthosine | cytosol | 3.1.3.5 | ABBFA_RS08600 | -
NDPK1: Nucleoside-Diphosphate Kinase (ATP:GDP) | ATP + GDP ⇌ ADP + GTP | cytosol | 2.7.4.6 | ABBFA_RS15070 | -
NTD6: 5-Nucleotidase (dAMP) | dAMP(2-) + H2O → 2-deoxyadenosine + phosphate | cytosol | 3.1.3.5, 3.1.3.89 | ABBFA_RS08600 | -
DADA: Deoxyadenosine Deaminase | 2-deoxyadenosine + H2O + H+ → Deoxyinosine + Ammonium | cytosol | 3.5.4.4 | ABBFA_RS11895 or ABBFA_RS14370 | -
NTD7: 5-Nucleotidase (AMP) | AMP + H2O → Adenosine + phosphate | cytosol | 3.1.3.5 | ABBFA_RS08600 | -
NTD8: 5-Nucleotidase (dGMP) | dGMP + H2O → Deoxyguanosine + phosphate | cytosol | 3.1.3.5, 3.1.3.89 | ABBFA_RS08600 | -
PPGPPDP: guanosine-3,5-bis(diphosphate) 3-diphosphatase | H2O + Guanosine 3,5-bis(diphosphate) → GDP + Diphosphate | cytosol | 3.1.7.2 | ABBFA_RS14795 or ABBFA_RS01700 | -
RNDR1: Ribonucleoside-Diphosphate Reductase (ADP) | ADP + Reduced thioredoxin → dADP + H2O + Oxidized thioredoxin | cytosol | 1.17.4.1 | ABBFA_RS14225 or ABBFA_RS14215 | -
RNDR2: Ribonucleoside-Diphosphate Reductase (GDP) | GDP + Reduced thioredoxin → dGDP + H2O + Oxidized thioredoxin | cytosol | 1.17.4.1 | ABBFA_RS14225 or ABBFA_RS14215 | -
RNDR4: Ribonucleoside-Diphosphate Reductase (UDP) | Reduced thioredoxin + UDP → dUDP + H2O + Oxidized thioredoxin | cytosol | 1.17.4.1 | ABBFA_RS14225 or ABBFA_RS14215 | -
SADT: Sulfate Adenylyltransferase | ATP + H+ + sulfate → 5-adenylyl sulfate(2-) + Diphosphate | cytosol | 2.7.7.4 | 557600.4.2517_9.peg or 557600.4.2518_10.peg | -
ADSK: Adenylyl-Sulfate Kinase | 5-adenylyl sulfate(2-) + ATP → ADP + H+ + Phosphoadenosine phosphosulfate | cytosol | 2.7.1.25 | 557600.4.2517_9.peg | -
TMDS: Thymidylate Synthase | dUMP + 5,10-Methylenetetrahydrofolate → 7,8-Dihydrofolate + dTMP | cytosol | 2.1.1.45 | 557600.4.2973_20.peg | -
DTMPK: DTMP Kinase | ATP + dTMP → ADP + dTDP | cytosol | 2.7.4.12, 2.7.4.13, 2.7.4.9 | ABBFA_RS04585 | -
ADK10: adenylate kinase (dTTP) | AMP + dTTP ⇌ ADP + dTDP | cytosol | - | 557600.4.2495_17.peg | -
NDPK4: Nucleoside-Diphosphate Kinase (ATP:dTDP) | ATP + dTDP ⇌ ADP + dTTP | cytosol | 2.7.4.6 | ABBFA_RS15070 | -
UMPK: UMP Kinase | ATP + UMP ⇌ ADP + UDP | cytosol | 2.7.4.14, 2.7.4.22, 2.7.4.4 | - | -
CYTDK3: ITPcytidine 5-phosphotransferase | Cytidine + ITP(3-) → CMP + H+ + IDP(3-) | cytosol | 2.7.4.14 | ABBFA_RS09440 | -
NDPK9: Nucleoside-Diphosphate Kinase (ATP:IDP) | ATP + IDP(3-) ⇌ ADP + ITP(3-) | cytosol | 2.7.4.6 | ABBFA_RS15070 | -

Genes: 557600.4.2495_17.peg, ABBFA_RS12830, ABBFA_RS09270, ABBFA_RS04885, ABBFA_RS16290, ABBFA_RS06150, 557600.4.2517_9.peg, 557600.4.2311.peg, ABBFA_RS02620, ABBFA_RS09320, ABBFA_RS07725, ABBFA_RS09440, ABBFA_RS11895, ABBFA_RS14370, ABBFA_RS14010, ABBFA_RS01710, ABBFA_RS04585, ABBFA_RS00320, 557600.4.156_17.peg, ABBFA_RS05345, ABBFA_RS05340, 557600.4.3270_19.peg, 557600.4.413_19.peg, ABBFA_RS15070, 557600.4.2935_16.peg, ABBFA_RS08600, ABBFA_RS14795, ABBFA_RS01700, ABBFA_RS14225, ABBFA_RS14215, 557600.4.2518_10.peg, 557600.4.2973_20.peg